model_pulcherrima_curado_C4a_todas (saranicolesousa/S4WC): Phenylalanine metabolism
Organism: an organism or community that the file does not name
8 reactions and 8 genes.
The model file names no subsystems; reactions are grouped by the subsystem or pathway that their identifiers have in BiGG, VMH, KEGG or MetaCyc, so a group may be only a fragment of its pathway.

1. Phenethylamine:oxygen oxidoreductase (deaminating) (1.4.3.4|1.4.3.21) (UF00752_C)
   2-phenylethanaminium + water + dioxygen → hydrogen peroxide + ammonium + phenylacetaldehyde  (cytosol)
   Genes: QBM86216.1 or QBM86215.1
   KEGG R02613

2. Phenylacetaldehyde:NAD+ oxidoreductase (1.2.1.5|1.2.1.39) (UF00524_C)
   water + NAD(1-) + phenylacetaldehyde → 2 H+ + NADH(2-) + phenylacetate  (cytosol)
   Genes: QBM88029.1
   KEGG R02536

3. Aldehyde:NADP+ oxidoreductase (1.2.1.5) (UF00522_C)
   2 H+ + NADPH(4-) + phenylacetate → water + NADP(3-) + phenylacetaldehyde  (cytosol)
   Genes: QBM88029.1
   KEGG R02537

4. phenylacetate,[reduced NADPH---hemoprotein reductase]:oxygen oxidoreductase (2-hydroxylating)(1.14.14.54) (UF00369_C)
   H+ + NADPH(4-) + dioxygen + phenylacetate → (2-hydroxyphenyl)acetate + water + NADP(3-)  (cytosol)
   Genes: QBM86631.1
   KEGG R05487

5. 2-phenylacetamide amidohydrolase (3.5.1.4) (UF01769_C)
   2-phenylacetamide + water → ammonium + phenylacetate  (cytosol)
   Genes: QBM86417.1
   KEGG R02540

6. Phenylpyruvate:oxygen oxidoreductase (hydroxylating.decarboxylating) (1.13.11.27) (UF00324_C)
   dioxygen + keto-phenylpyruvate → (2-hydroxyphenyl)acetate + carbon dioxide  (cytosol)
   Genes: QBM90731.1
   KEGG R01372

7. L-Phenylalanine:2-oxoglutarate aminotransferase (2.6.1.1|2.6.1.5|2.6.1.9|2.6.1.57) (UF01198_C)
   L-glutamate + keto-phenylpyruvate ⇌ 2-oxoglutarate + L-phenylalanine zwitterion  (cytosol)
   Genes: QBM86227.1
   KEGG R00694

8. L-phenylalanine:pyruvate aminotransferase (2.6.1.58) (UF01229_C)
   L-phenylalanine zwitterion + pyruvate ⇌ L-alanine zwitterion + keto-phenylpyruvate  (cytosol)
   Genes: QBM88839.1
   KEGG R00692

Genes: QBM90731.1, QBM88029.1, QBM86227.1, QBM88839.1, QBM86631.1, QBM86216.1, QBM86215.1, QBM86417.1